Lactobacillus brevis TMW 1.6 (Tjmoutinho/Lactobacillus): Peptidoglycan biosynthesis
Organism: Levilactobacillus brevis
7 reactions and 4 genes.
The model file names no subsystems; reactions are grouped by the subsystem or pathway that their identifiers have in BiGG, VMH, KEGG or MetaCyc, so a group may be only a fragment of its pathway.

- ATP + L-Lysine + UDP-N-acetylmuramoyl-L-alanyl-D-glutamate <=> ADP + Phosphate + H+ + UDP-N-acetylmuramoyl-L-alanyl-D-glutamyl-L-lysine in the cytosol. UDP-N-acetylmuramoyl-L-alanyl-D-glutamate:L-lysine gamma-ligase (ADP-forming) (EC 6.3.2.7), encoded by 1580__SBML_DOT3SBML_DOT__peg_._126.
- H2O + Bactoprenyl diphosphate => Phosphate + 2 H+ + Undecaprenylphosphate in the cytosol. Undecaprenyl-diphosphate phosphohydrolase (EC 3.6.1.27), no gene assigned.
- Undecaprenylphosphate + UDPMurAc(oyl-L-Ala-D-gamma-Glu-L-Lys-D-Ala-D-Ala) <=> UMP + MurAc(oyl-L-Ala-D-gamma-Glu-L-Lys-D-Ala-D-Ala)-diphospho- undecaprenol in the cytosol. UDPMurAc(oyl-L-Ala-D-gamma-Glu-L-Lys-D-Ala-D-Ala):undecaprenyl-phosphate phospho-N-acetylmuramoyl-pentapeptide-transferase (EC 2.7.8.13), encoded by 1580__SBML_DOT3SBML_DOT__peg_._572.
- Undecaprenylphosphate + UDP-N-acetylmuramoyl-L-alanyl-D-glutamyl-6-carboxy-L-lysyl-D-alanyl- D-alanine <=> UMP + Undecaprenyl-diphospho-N-acetylmuramoyl-L-alanyl-D-glutamyl-meso-2-6-diaminopimeloyl-D-alanyl-D-alanine in the cytosol. UDP-N-acetylmuramoyl-L-alanyl-gamma-D-glutamyl-meso-2,6-diaminopimeloyl-D-alanyl-D-alanine:undecaprenyl-phosphate phospho-N-acetylmuramoyl-pentapeptide-transferase (EC 2.7.8.13), encoded by 1580__SBML_DOT3SBML_DOT__peg_._572.
- UDP-N-acetylglucosamine + Undecaprenyl-diphospho-N-acetylmuramoyl-L-alanyl-D-glutamyl-meso-2-6-diaminopimeloyl-D-alanyl-D-alanine <=> UDP + Undecaprenyl-diphospho-N-acetylmuramoyl--N-acetylglucosamine-L-ala-D-glu-meso-2-6-diaminopimeloyl-D-ala-D-ala in the cytosol. UDP-N-acetyl-D-glucosamine:undecaprenyl-diphospho-N-acetylmuramoyl-L-alanyl-gamma-D-glutamyl-meso-2,6-diaminopimeloyl-D-alanyl-D-alanine 4-beta-N-acetylglucosaminlytransferase (EC 2.4.1.227), encoded by 1580__SBML_DOT3SBML_DOT__peg_._570.
- UDP-N-acetylglucosamine + MurAc(oyl-L-Ala-D-gamma-Glu-L-Lys-D-Ala-D-Ala)-diphospho- undecaprenol <=> UDP + Undecaprenyl-diphospho-N-acetylmuramoyl-(N-acetylglucosamine)-L-alanyl-gamma-D-glutamyl-L-lysyl-D-alanyl-D-alanine in the cytosol. UDP-N-acetyl-D-glucosamine:N-acetyl-alpha-D-muramyl(oyl-L-Ala-gamma-D-Glu-L-Lys-D-Ala-D-Ala)-diphosphoundecaprenol 4-beta-N-acetylglucosaminlytransferase (EC 2.4.1.227), encoded by 1580__SBML_DOT3SBML_DOT__peg_._570.
- ATP + NH3 + Undecaprenyl-diphospho-N-acetylmuramoyl-(N-acetylglucosamine)-L-alanyl-gamma-D-glutamyl-L-lysyl-D-alanyl-D-alanine => ADP + Phosphate + H+ + Undecaprenyl-diphospho-N-acetylmuramoyl-(N-acetylglucosamine)-L-alanyl-D-isoglutaminyl-L-lysyl-D-alanyl-D-alanine in the cytosol. Undecaprenyl-diphospho-N-acetylmuramoyl-(N-acetylglucosamine)-L-alanyl-gamma-D-glutamyl-L-lysyl-D-alanyl-D-alanine:ammonia ligase (ADP-forming) (EC 6.3.5.-), encoded by 1580__SBML_DOT3SBML_DOT__peg_._135.

Genes: 1580__SBML_DOT3SBML_DOT__peg_._570, 1580__SBML_DOT3SBML_DOT__peg_._572, 1580__SBML_DOT3SBML_DOT__peg_._126, 1580__SBML_DOT3SBML_DOT__peg_._135